One subsystem of iMF721 (SophiaSantos/DesignOptimizationMicrobialCommunities), a genome-scale metabolic model of an organism or community that the file does not name: 4 reactions.
The model file names no subsystems; reactions are grouped by the subsystem or pathway that their identifiers have in BiGG, VMH, KEGG or MetaCyc, so a group may be only a fragment of its pathway.

1. ATP:D-glucose 6-phosphotransferase, EC 2.7.1.1, 2.7.1.7
   D-Mannose + ATP_C10H13N5O13P3 => D-mannose-6-phosphate_C6H12O9P + ADP_C10H13N5O10P2  (cytosol)

2. D-Mannose 6-phosphate 1,6-phosphomutase, EC 5.4.2.8
   D-mannose-6-phosphate_C6H12O9P <=> D-Mannose1-phosphate_C6H12O9P  (cytosol)

3. D-Fructose 1-phosphate D-glyceraldehyde-3-phosphate-lyase, EC 4.1.2.13
   D-fructose-1-phosphate_C6H12O9P <=> D-Glyceraldehyde + Glycerone-phosphate_C3H6O6P  (cytosol)

4. D-Mannitol:NAD+ 2-oxidoreductase, EC 1.1.1.11, 1.1.1.124, 1.1.1.138
   D-Mannitol + NAD_C21H26N7O14P2 <=> H+ + D-Fructose + NADH_C21H27N7O14P2  (cytosol)

Subsystem: Fructose and mannose metabolism